bin_006 (David-Lee86/min-com-choc), a genome-scale metabolic model of an organism or community that the file does not name: subsystems with one or two reactions (part 1 of 2)

1. L-Valine:pyruvate aminotransferase
   pyruvate + L-valine => L-alanine + 3-methyl-2-oxobutanoate  (cytosol)
   Genes: (bin_006_contig59_121741_122139_-) or (bin_006_contig43_53293_53616_+) or (bin_006_contig43_54292_54507_+) or (bin_006_contig59_120897_121409_-) or (bin_006_contig43_53990_54241_+)
2. L-Valine:2-oxoglutarate aminotransferase
   L-valine + 2-oxoglutarate <=> L-glutamate + 3-methyl-2-oxobutanoate  (cytosol)
   Genes: bin_006_contig59_9860_10792_+
Subsystem: L-alanine biosynthesis I

1. (2-amino-4-deoxy-chorismate-forming)
   chorismate + 2 L-glutamine + H2O => 4-amino-4-deoxychorismate + 2 L-glutamate + ammonia + H+  (cytosol)
2. 4-amino-4-deoxychorismate pyruvate-lyase
   4-amino-4-deoxychorismate => H+ + 4-aminobenzoate + pyruvate  (cytosol)
   Genes: bin_006_contig33_462386_463195_+
Subsystem: 4-aminobenzoate biosynthesis II

1. ATP:thiamine phosphotransferase
   thiamine + ATP => H+ + thiamine phosphate + ADP  (cytosol)
   Genes: bin_006_contig33_468989_469306_+
2. ATP:thiamin-phosphate phosphotransferase
   thiamine phosphate + ATP => thiamine diphosphate + ADP  (cytosol)
   Genes: bin_006_contig33_47182_48120_+
Subsystem: thiamine salvage I

1. chorismate pyruvate-lyase (4-hydroxybenzoate-forming)
   chorismate => 4-Hydroxybenzoate + pyruvate  (cytosol)
   Genes: bin_006_contig64_30780_31307_+
Subsystem: 4-hydroxybenzoate biosynthesis II (bacteria)

1. ribose pyranase
   β-D-ribopyranose => β-D-ribofuranose  (cytosol)
   Genes: bin_006_contig20_6322_6552_+
2. ATP:D-ribose 5-phosphotransferase
   D-ribofuranose + ATP => D-ribofuranose 5-phosphate + ADP + H+  (cytosol)
   Genes: (bin_006_contig33_103151_104200_+) or (bin_006_contig20_11011_11184_+) or (bin_006_contig20_10141_10716_+) or (bin_006_contig20_10721_10972_+)
Subsystem: ribose phosphorylation

1. chorismate:L-glutamine aminotransferase
   chorismate + L-glutamine => 4-amino-4-deoxychorismate + L-glutamate  (cytosol)
   Genes: (bin_006_contig54_18288_18719_-) or (bin_006_contig59_186680_187261_+)
2. 4-amino-4-deoxychorismate pyruvate-lyase
   4-amino-4-deoxychorismate => H+ + 4-aminobenzoate + pyruvate  (cytosol)
   Genes: bin_006_contig33_462386_463195_+
Subsystem: 4-aminobenzoate biosynthesis

1. Glycerol:NAD+ oxidoreductase
   glycerol + NAD+ => H+ + dihydroxyacetone + NADH  (cytosol)
   Genes: (bin_006_contig9_206028_206624_-) or (bin_006_contig9_205637_205954_-)
2. Phosphoenolpyruvate:glycerone phosphotransferase
   phosphoenolpyruvate + dihydroxyacetone => pyruvate + glycerone phosphate  (cytosol)
   Genes: (bin_006_contig16_161145_161837_+) or (bin_006_contig16_160502_161017_+)
Subsystem: glycerol degradation V

1. Glycerol:NAD+ oxidoreductase
   glycerol + NAD+ => H+ + dihydroxyacetone + NADH  (cytosol)
   Genes: (bin_006_contig9_206028_206624_-) or (bin_006_contig9_205637_205954_-)
2. ATP:glycerone phosphotransferase
   dihydroxyacetone + ATP => H+ + glycerone phosphate + ADP  (cytosol)
   Genes: (bin_006_contig16_161145_161837_+) or (bin_006_contig16_160502_161017_+)
Subsystem: glycerol degradation II

1. Superoxide:superoxide oxidoreductase
   2 superoxide + 2 H+ => hydrogen peroxide + dioxygen  (cytosol)
   Genes: bin_006_contig59_101254_101871_+
2. hydrogen-peroxide:hydrogen-peroxide oxidoreductase
   2 hydrogen peroxide => 2 H2O + dioxygen  (cytosol)
   Genes: (bin_006_contig17_10125_10808_-) or (bin_006_contig17_10751_11593_-)
Subsystem: superoxide radicals degradation

1. lipoate-protein ligase
   a [lipoyl-carrier protein]-L-lysine + octanoate + ATP => a [lipoyl-carrier protein] N6-octanoyl-L-lysine + AMP + diphosphate + H+  (cytosol)
   Genes: bin_006_contig33_141895_142491_-
2. LS
   2 S-adenosyl-L-methionine + a [lipoyl-carrier protein] N6-octanoyl-L-lysine + an [Fe-S] cluster scaffold protein carrying a [4Fe-4S]+2 cluster + 6 H+ + 2 a reduced ferredoxin [iron-sulfur] cluster => a [lipoyl-carrier protein]-N6-[(R)-dihydrolipoyl]-L-lysine + 2 5'-deoxyadenosine + 2 L-methionine + an [Fe-S] cluster scaffold protein + 2 S2- + 4 Fe2+ + 2 an oxidized ferredoxin [iron-sulfur] cluster  (cytosol)
   Genes: bin_006_contig33_140709_141947_-
Subsystem: lipoate biosynthesis and incorporation II

1. LipB
   an octanoyl-[acp] + a [lipoyl-carrier protein]-L-lysine => a [lipoyl-carrier protein] N6-octanoyl-L-lysine + a soluble [acyl-carrier protein] + H+  (cytosol)
   Genes: bin_006_contig33_141895_142491_-
2. LS
   2 S-adenosyl-L-methionine + a [lipoyl-carrier protein] N6-octanoyl-L-lysine + an [Fe-S] cluster scaffold protein carrying a [4Fe-4S]+2 cluster + 6 H+ + 2 a reduced ferredoxin [iron-sulfur] cluster => a [lipoyl-carrier protein]-N6-[(R)-dihydrolipoyl]-L-lysine + 2 5'-deoxyadenosine + 2 L-methionine + an [Fe-S] cluster scaffold protein + 2 S2- + 4 Fe2+ + 2 an oxidized ferredoxin [iron-sulfur] cluster  (cytosol)
   Genes: bin_006_contig33_140709_141947_-
Subsystem: lipoate biosynthesis and incorporation I

1. Xanthosine:orthophosphate ribosyltransferase
   xanthosine + phosphate <=> xanthine + α-D-ribose-1-phosphate  (cytosol)
   Genes: (bin_006_contig26_728_1003_+) or (bin_006_contig33_17433_17717_+) or (bin_006_contig49_61043_61798_+) or (bin_006_contig26_374_622_+)
2. XMP:pyrophosphate phosphoribosyltransferase
   xanthine + 5-phospho-α-D-ribose 1-diphosphate => XMP + diphosphate  (cytosol)
   Genes: bin_006_contig46_26197_26655_-
Subsystem: xanthine and xanthosine salvage

1. guanosine:orthophosphate ribosyltransferase
   guanosine + phosphate <=> guanine + α-D-ribose-1-phosphate  (cytosol)
   Genes: (bin_006_contig26_728_1003_+) or (bin_006_contig33_17433_17717_+) or (bin_006_contig49_61043_61798_+) or (bin_006_contig26_374_622_+)
2. hypoxanthine phosphoribosyltransferase
   guanine + 5-phospho-α-D-ribose 1-diphosphate => GMP + diphosphate  (cytosol)
   Genes: (bin_006_contig46_26197_26655_-) or (bin_006_contig64_363084_363683_+)
Subsystem: guanine and guanosine salvage

1. guanosine hydrolase
   guanosine + H2O => D-ribofuranose + guanine  (cytosol)
   Genes: (bin_006_contig64_228443_229447_+) or (bin_006_contig64_381302_382048_-)
2. hypoxanthine phosphoribosyltransferase
   guanine + 5-phospho-α-D-ribose 1-diphosphate => GMP + diphosphate  (cytosol)
   Genes: (bin_006_contig46_26197_26655_-) or (bin_006_contig64_363084_363683_+)
Subsystem: guanine and guanosine salvage II

1. ATP:L-homoserine O-phosphotransferase
   L-homoserine + ATP => H+ + O-phospho-L-homoserine + ADP  (cytosol)
   Genes: (bin_006_contig64_256752_257414_+) or (bin_006_contig64_256486_256806_+)
2. O-Phospho-L-homoserine phospho-lyase (adding water)
   O-phospho-L-homoserine + H2O => phosphate + L-threonine  (cytosol)
   Genes: (bin_006_contig64_257418_257999_+) or (bin_006_contig64_258116_258709_+)
Subsystem: L-threonine biosynthesis

1. Chorismate hydroxymutase
   chorismate => isochorismate  (cytosol)
   Genes: (bin_006_contig63_94383_94877_-) or (bin_006_contig63_95263_95574_-) or (bin_006_contig63_94937_95185_-)
2. rxn04454
   isochorismate => salicylate + pyruvate  (cytosol)
   Genes: bin_006_contig52_114936_115265_-
Subsystem: salicylate biosynthesis I

1. SHIKIMATE-PQQ-RXN
   shikimate + a quinone => 3-dehydroshikimate + a quinol  (cytosol)
   Genes: (bin_006_contig52_87093_88601_-) or (bin_006_contig52_86743_87108_-) or (bin_006_contig52_86240_86689_-)
2. 3-Dehydroshikimate hydro-lyase
   3-dehydroshikimate => protocatechuate + H2O  (cytosol)
Subsystem: shikimate degradation I

1. acyl-CoA hydrolase
   a 2,3,4-saturated fatty acyl CoA + H2O => a 2,3,4-saturated fatty acid + CoA + H+  (cytosol)
   Genes: bin_006_contig54_73210_73596_-
Subsystem: acyl-CoA hydrolysis

1. 5,10-Methenyltetrahydrofolate 5-hydrolase(decyclizing)
   a 5,10-methenyltetrahydrofolate + H2O <=> an N10-formyltetrahydrofolate + H+  (cytosol)
   Genes: (bin_006_contig33_119163_119591_-) or (bin_006_contig33_119588_120028_-)
2. 10-Formyltetrahydrofolate:5'-phosphoribosylglycinamide
   an N10-formyltetrahydrofolate + N1-(5-phospho-β-D-ribosyl)glycinamide => a tetrahydrofolate + N2-formyl-N1-(5-phospho-β-D-ribosyl)glycinamide + H+  (cytosol)
   Genes: (bin_006_contig9_4169_5347_+) or (bin_006_contig52_79666_80139_+)
Subsystem: tetrahydrofolate salvage from 5,10-methenyltetrahydrofolate

1. D-lactate dehydrogenase
   a ubiquinone + (R)-lactate => a ubiquinol + pyruvate  (cytosol)
   Genes: bin_006_contig17_2466_4163_-
2. cytochrome bo3 ubiquinol oxidase
   dioxygen [cytosol] + 5 H+ [cytosol] + 2 a ubiquinol [cytosol] => 2 H2O [cytosol] + 2 a ubiquinone [cytosol] + 5 H+ [extracellular]
   Genes: (bin_006_contig33_58987_59907_-) or (bin_006_contig33_59910_60962_-) or (bin_006_contig33_58740_58982_-) or (bin_006_contig33_60966_61892_-)
Subsystem: D-lactate to cytochrome bo oxidase electron transfer

1. 4-Aminobutanoate:2-oxoglutarate aminotransferase
   4-aminobutanoate + 2-oxoglutarate => succinate semialdehyde + L-glutamate  (cytosol)
   Genes: (bin_006_contig32_22773_23201_-) or (bin_006_contig32_22348_22803_-) or (bin_006_contig64_210296_211552_+)
2. Succinate-semialdehyde:NAD+ oxidoreductase
   succinate semialdehyde + H2O + NAD+ => succinate + NADH + 2 H+  (cytosol)
   Genes: bin_006_contig64_207215_208633_+
Subsystem: 4-aminobutanoate degradation I

1. 4-Aminobutanoate:2-oxoglutarate aminotransferase
   4-aminobutanoate + 2-oxoglutarate => succinate semialdehyde + L-glutamate  (cytosol)
   Genes: (bin_006_contig32_22773_23201_-) or (bin_006_contig32_22348_22803_-) or (bin_006_contig64_210296_211552_+)
2. Succinate-semialdehyde:NAD+ oxidoreductase
   succinate semialdehyde + NAD(P)+ + H2O => NAD(P)H + succinate + 2 H+  (cytosol)
   Genes: (bin_006_contig64_207215_208633_+) or (bin_006_contig9_174294_175685_+)
Subsystem: 4-aminobutanoate degradation III

1. Choline dehydrogenase
   choline + an oxidized electron carrier <=> betaine aldehyde + a reduced two electron carrier  (cytosol)
   Genes: (bin_006_contig64_200056_201012_-) or (bin_006_contig64_199331_200020_-)
2. p-cumic alcohol:NAD+ oxidoreductase
   betaine aldehyde + NAD+ + H2O => 2 H+ + glycine betaine + NADH  (cytosol)
   Genes: (bin_006_contig64_201032_202504_-) or (bin_006_contig9_167986_168510_+) or (bin_006_contig9_167087_167947_+)
Subsystem: glycine betaine biosynthesis I (Gram-negative bacteria)

1. Choline dehydrogenase
   choline + an oxidized electron carrier <=> betaine aldehyde + a reduced two electron carrier  (cytosol)
   Genes: (bin_006_contig64_200056_201012_-) or (bin_006_contig64_199331_200020_-)
2. p-cumic alcohol:NAD+ oxidoreductase
   betaine aldehyde + NAD+ + H2O => 2 H+ + glycine betaine + NADH  (cytosol)
   Genes: (bin_006_contig64_201032_202504_-) or (bin_006_contig9_167986_168510_+) or (bin_006_contig9_167087_167947_+)
Subsystem: choline degradation I

1. L-Threonine acetaldehyde-lyase
   L-threonine <=> glycine + acetaldehyde  (cytosol)
   Genes: bin_006_contig33_281919_282968_-
2. acetaldehyde:NAD+ oxidoreductase (CoA-acetylating)
   acetaldehyde + CoA + NAD+ <=> acetyl-CoA + NADH + H+  (cytosol)
   Genes: (bin_006_contig54_59292_59582_-) or (bin_006_contig54_59729_60328_-) or (bin_006_contig54_60718_61968_-) or (bin_006_contig54_60315_60620_-)
Subsystem: L-threonine degradation IV

1. Ethanol:NAD+ oxidoreductase
   ethanol + NAD+ <=> acetaldehyde + NADH + H+  (cytosol)
   Genes: (bin_006_contig70_4401_4631_-) or (bin_006_contig33_413603_413815_-) or (bin_006_contig70_4628_4855_-) or (bin_006_contig70_4872_5198_-) or (bin_006_contig54_59292_59582_-) or (bin_006_contig64_111425_111793_-) or (bin_006_contig64_111826_112311_-) or (bin_006_contig33_6522_7541_+) or (bin_006_contig54_60315_60620_-) or (bin_006_contig54_59729_60328_-) or (bin_006_contig54_60718_61968_-) or (bin_006_contig70_5195_5413_-)
2. acetaldehyde:NAD+ oxidoreductase (CoA-acetylating)
   acetaldehyde + CoA + NAD+ <=> acetyl-CoA + NADH + H+  (cytosol)
   Genes: (bin_006_contig54_59292_59582_-) or (bin_006_contig54_59729_60328_-) or (bin_006_contig54_60718_61968_-) or (bin_006_contig54_60315_60620_-)
Subsystem: ethanol degradation I

1. UTP:alpha-D-glucose-1-phosphate uridylyltransferase
   α-D-glucopyranose 1-phosphate + UTP + H+ <=> UDP-α-D-glucose + diphosphate  (cytosol)
   Genes: (bin_006_contig54_55794_56213_+) or (bin_006_contig9_245231_246133_-) or (bin_006_contig54_56233_56631_+)
2. alpha-D-Glucose 1-phosphate 1,6-phosphomutase
   α-D-glucopyranose 1-phosphate <=> D-glucopyranose 6-phosphate  (cytosol)
   Genes: (bin_006_contig41_540_827_-) or (bin_006_contig41_197_496_-) or (bin_006_contig33_184018_184854_+) or (bin_006_contig33_183215_183922_+) or (bin_006_contig41_1629_1925_-) or (bin_006_contig63_113934_115268_+)
Subsystem: UDP-alpha-D-glucose biosynthesis I

1. Acyl-[acyl-carrier-protein]:malonyl-[acyl-carrier-protein]
   an acetyl-[acp] + a malonyl-[acp] + H+ => a soluble [acyl-carrier protein] + an acetoacetyl-[acp] + CO2  (cytosol)
   Genes: (bin_006_contig33_461043_462284_+) or (bin_006_contig43_77740_78564_-) or (bin_006_contig43_78582_78959_-) or (bin_006_contig33_457920_458225_+) or (bin_006_contig33_458400_458876_+)
2. S-acetyltransferase
   acetyl-CoA + a soluble [acyl-carrier protein] => CoA + an acetyl-[acp]  (cytosol)
   Genes: (bin_006_contig64_348713_350392_+) or (bin_006_contig64_350404_350589_+)
Subsystem: superpathway of fatty acid biosynthesis initiation (E. coli)

1. L-Asparagine amidohydrolase
   L-asparagine + H2O => L-aspartate + ammonium  (cytosol)
   Genes: (bin_006_contig63_292766_293038_-) or (bin_006_contig54_45531_45728_-) or (bin_006_contig54_46012_46542_-) or (bin_006_contig63_293308_293730_-)
Subsystem: L-asparagine degradation I

1. pyruvate oxidoreductase
   pyruvate + CoA + 2 an oxidized ferredoxin [iron-sulfur] cluster <=> acetyl-CoA + CO2 + 2 a reduced ferredoxin [iron-sulfur] cluster + H+  (cytosol)
   Genes: (bin_006_contig43_5458_7383_+) or (bin_006_contig43_7577_8965_+)
Subsystem: PWY-8275

1. pyruvate oxidoreductase
   pyruvate + CoA + 2 an oxidized ferredoxin [iron-sulfur] cluster <=> acetyl-CoA + CO2 + 2 a reduced ferredoxin [iron-sulfur] cluster + H+  (cytosol)
   Genes: (bin_006_contig43_5458_7383_+) or (bin_006_contig43_7577_8965_+)
2. formate C-acetyltransferase
   pyruvate + CoA => formate + acetyl-CoA  (cytosol)
   Genes: (bin_006_contig33_313679_315796_-) or (bin_006_contig52_187654_188037_-) or (bin_006_contig33_313515_313667_-)
Subsystem: reductive monocarboxylic acid cycle

1. pyruvate oxidoreductase
   pyruvate + CoA + 2 an oxidized ferredoxin [iron-sulfur] cluster <=> acetyl-CoA + CO2 + 2 a reduced ferredoxin [iron-sulfur] cluster + H+  (cytosol)
   Genes: (bin_006_contig43_5458_7383_+) or (bin_006_contig43_7577_8965_+)
Subsystem: pyruvate fermentation to acetate I

1. GTP:molybdenum cofactor guanylyltransferase
   MoO2-molybdopterin cofactor + GTP + H+ => guanylyl molybdenum cofactor + diphosphate  (cytosol)
   Genes: (bin_006_contig45_268_648_-) or (bin_006_contig45_692_1117_-)
Subsystem: guanylyl molybdenum cofactor biosynthesis

1. RXN-21295
   bis(tungstenpterin) cofactor + 2 GTP + 2 H+ => bis(guanylyl tungstenpterin) cofactor + 2 diphosphate  (cytosol)
   Genes: (bin_006_contig45_268_648_-) or (bin_006_contig45_692_1117_-)
Subsystem: bis(guanylyl tungstenpterin) cofactor biosynthesis

1. RXN-16457
   MoO2-molybdopterin cofactor + molybdopterin + H+ => bis(molybdenum cofactor) + H2O  (cytosol)
2. RXN-16456
   bis(molybdenum cofactor) + 2 GTP + 2 H+ => bis(guanylyl molybdopterin) cofactor + 2 diphosphate  (cytosol)
Subsystem: bis(guanylyl molybdenum cofactor) biosynthesis

1. ATP:inosine 5'-phosphotransferase
   guanosine + ATP => H+ + GMP + ADP  (cytosol)
   Genes: bin_006_contig33_103151_104200_+
Subsystem: guanine and guanosine salvage III

1. D-Mannitol:NAD+ 2-oxidoreductase
   N-Acetyl-D-glucosamine + ATP => N-acetyl-D-glucosamine 6-phosphate + H+ + ADP  (cytosol)
   Genes: bin_006_contig16_7722_8123_-
Subsystem: N-acetylglucosamine degradation II

1. Endotoxin Synthesis (lauroyl transferase)
   a dodecanoyl-[acp] + α-Kdo-(2->4)-α-Kdo-(2->6)-lipid IVA (E. coli) => α-Kdo-(2->4)-α-Kdo-(2->6)-(lauroyl)-lipid IVA (E. coli) + a soluble [acyl-carrier protein]  (cytosol)
   Genes: (bin_006_contig63_256175_256354_+) or (bin_006_contig33_439458_440381_-) or (bin_006_contig63_255944_256099_+) or (bin_006_contig63_256344_256760_+)
2. MYRISTOYLACYLTRAN-RXN
   a myristoyl-[acp] + α-Kdo-(2->4)-α-Kdo-(2->6)-(lauroyl)-lipid IVA (E. coli) => α-D-Kdo-(2→4)-α-D-Kdo-(2→6)-lipid A (E. coli) + a soluble [acyl-carrier protein]  (cytosol)
   Genes: (bin_006_contig9_10316_11017_-) or (bin_006_contig9_10056_10307_-)
Subsystem: (Kdo)2-lipid A biosynthesis I

1. RXN-22488
   a fatty acyl-[acyl-carrier protein] + an α-Kdo-(2->4)-α-Kdo-(2->6)-[lipid IVA] => an α-Kdo-(2->4)-α-Kdo-(2->6)-(acyl)-[lipid IVA] + a soluble [acyl-carrier protein]  (cytosol)
   Genes: (bin_006_contig63_256175_256354_+) or (bin_006_contig33_439458_440381_-) or (bin_006_contig63_255944_256099_+) or (bin_006_contig63_256344_256760_+)
2. RXN-22489
   a fatty acyl-[acyl-carrier protein] + an α-Kdo-(2->4)-α-Kdo-(2->6)-(acyl)-[lipid IVA] => an α-Kdo-(2->4)-α-Kdo-(2->6)-(acyl)2-[lipid IVA] + a soluble [acyl-carrier protein]  (cytosol)
   Genes: (bin_006_contig9_10316_11017_-) or (bin_006_contig9_10056_10307_-)
Subsystem: (Kdo)2-lipid A biosynthesis (generic)

1. serine O-acetyltransferase
   L-serine + acetyl-CoA => O-acetyl-L-serine + CoA  (cytosol)
   Genes: bin_006_contig45_46647_47522_+
2. O3-Acetyl-L-serine acetate-lyase (adding hydrogen sulfide)
   O-acetyl-L-serine + hydrogen sulfide => L-cysteine + acetate + H+  (cytosol)
   Genes: (bin_006_contig52_31835_32803_+) or (bin_006_contig52_46685_47152_-) or (bin_006_contig33_76165_76887_-) or (bin_006_contig52_47062_47517_-) or (bin_006_contig33_75513_76202_-)
Subsystem: L-cysteine biosynthesis I

1. (R)-Lactate:NAD+ oxidoreductase
   (R)-lactate + NAD+ <=> pyruvate + NADH + H+  (cytosol)
   Genes: bin_006_contig54_125852_126568_-
Subsystem: PWY-8274

1. CDP-diacylglycerol-L-serine O-phosphatidyltransferase
   a CDP-diacylglycerol + L-serine => CMP + a phosphatidylserine + H+  (cytosol)
   Genes: bin_006_contig46_67946_69304_+
2. PS decarboxylase
   a phosphatidylserine + H+ => a phosphatidylethanolamine + CO2  (cytosol)
   Genes: bin_006_contig64_134940_135851_-
Subsystem: phosphatidylethanolamine biosynthesis I

1. L-Aspartate ammonia-lyase
   L-aspartate <=> ammonium + fumarate  (cytosol)
   Genes: bin_006_contig64_122408_123949_-
2. L-aspartate:2-oxoglutarate aminotransferase
   L-aspartate + 2-oxoglutarate <=> oxaloacetate + L-glutamate  (cytosol)
   Genes: (bin_006_contig7_4789_4941_-) or (bin_006_contig63_230241_230768_-) or (bin_006_contig7_5411_5938_-) or (bin_006_contig7_4932_5390_-) or (bin_006_contig33_343959_344480_-) or (bin_006_contig63_229762_230220_-) or (bin_006_contig63_229619_229771_-) or (bin_006_contig59_187344_188561_+) or (bin_006_contig33_344492_344722_-) or (bin_006_contig33_343534_343944_-)
Subsystem: L-glutamate degradation II

1. Adenosine:orthophosphate ribosyltransferase
   adenosine + phosphate <=> adenine + α-D-ribose-1-phosphate  (cytosol)
   Genes: (bin_006_contig26_728_1003_+) or (bin_006_contig33_17433_17717_+) or (bin_006_contig49_61043_61798_+) or (bin_006_contig26_374_622_+)
2. AMP:pyrophosphate phosphoribosyltransferase
   adenine + 5-phospho-α-D-ribose 1-diphosphate => AMP + diphosphate  (cytosol)
   Genes: bin_006_contig33_95422_95973_+
Subsystem: adenine and adenosine salvage I

1. 3-phosphatidyl-1'-glycerol-3'-phosphate synthase
   a CDP-diacylglycerol + sn-glycerol 3-phosphate => CMP + a phosphatidylglycerophosphate + H+  (cytosol)
   Genes: bin_006_contig33_387725_388273_+
2. PGP phosphatase
   a phosphatidylglycerophosphate + H2O => a phosphatidylglycerol + phosphate  (cytosol)
   Genes: (bin_006_contig54_93825_94586_+) or (bin_006_contig33_48136_48645_+) or (bin_006_contig52_171016_171363_-)
Subsystem: phosphatidylglycerol biosynthesis I (plastidic)

1. 3-phosphatidyl-1'-glycerol-3'-phosphate synthase
   a CDP-diacylglycerol + sn-glycerol 3-phosphate => CMP + a phosphatidylglycerophosphate + H+  (cytosol)
   Genes: bin_006_contig33_387725_388273_+
2. PGP phosphatase
   a phosphatidylglycerophosphate + H2O => a phosphatidylglycerol + phosphate  (cytosol)
   Genes: (bin_006_contig54_93825_94586_+) or (bin_006_contig33_48136_48645_+) or (bin_006_contig52_171016_171363_-)
Subsystem: phosphatidylglycerol biosynthesis II (non-plastidic)

1. THIOREDOXIN-RXN
   a reduced thioredoxin + an oxidized electron carrier => an oxidized thioredoxin + a reduced two electron carrier  (cytosol)
2. thioredoxin-disulfide reductase
   an oxidized thioredoxin + NADPH + H+ => a reduced thioredoxin + NADP+  (cytosol)
   Genes: (bin_006_contig33_295783_296640_-) or (bin_006_contig13_9770_10102_+) or (bin_006_contig46_63949_64371_+) or (bin_006_contig1_3430_3633_+)
Subsystem: thioredoxin pathway

1. RXN-21561
   cytidylyl molybdenum cofactor (trioxo) + a cytidylyl molybdenum cofactor chaperone => a [cytidylyl molybdenum cofactor chaperone]-cytidylyl molybdenum cofactor  (cytosol)
2. RXN-21560
   L-cysteine + a [cytidylyl molybdenum cofactor chaperone]-cytidylyl molybdenum cofactor + a reduced two electron carrier => L-alanine + a [cytidylyl molybdenum cofactor chaperone]-cytidylyl molybdenum cofactor (sulfo-dioxo) + H2O + an oxidized electron carrier  (cytosol)
   Genes: (bin_006_contig52_151551_151907_-) or (bin_006_contig52_151942_152766_-)
Subsystem: cytidylyl molybdenum cofactor sulfurylation

1. ATP:polyphosphate phosphotransferase
   ATP + long chain polyphosphate <=> ADP + long chain polyphosphate  (cytosol)
   Genes: (bin_006_contig52_82095_82322_+) or (bin_006_contig52_80249_80518_+) or (bin_006_contig52_80566_81414_+) or (bin_006_contig52_81411_81893_+)
2. Polyphosphate phosphohydrolase
   long chain polyphosphate + H2O => long chain polyphosphate + phosphate  (cytosol)
   Genes: (bin_006_contig16_156612_157322_+) or (bin_006_contig52_82328_82873_+) or (bin_006_contig13_7288_8355_-) or (bin_006_contig1_1228_1473_-) or (bin_006_contig1_774_1211_-) or (bin_006_contig52_83073_83816_+) or (bin_006_contig16_157399_157635_+) or (bin_006_contig13_6872_7069_-) or (bin_006_contig44_109465_110226_+)
Subsystem: polyphosphate metabolism

1. 3-Oxopropanoate:NAD+ oxidoreductase (decarboxylating,
   3-oxopropanoate + CoA + NAD+ => acetyl-CoA + CO2 + NADH  (cytosol)
2. L-Alanine:3-oxopropanoate aminotransferase
   3-oxopropanoate + L-alanine <=> β-alanine + pyruvate  (cytosol)
   Genes: (bin_006_contig59_46603_47214_+) or (bin_006_contig59_47115_47933_+)
Subsystem: beta-alanine degradation II

1. UMP:pyrophosphate phosphoribosyltransferase
   5-phospho-α-D-ribose 1-diphosphate + uracil => diphosphate + UMP  (cytosol)
   Genes: bin_006_contig52_77548_78174_-
Subsystem: pyrimidine nucleobases salvage I

1. TRANS-RXN-165
   an [HPr protein]-Nπ-phospho-L-histidine [cytosol] + D-Mannose [extracellular] => D-mannopyranose 6-phosphate [cytosol] + an [HPr]-L-histidine [cytosol]
   Genes: (bin_006_contig44_8052_8222_+) or (bin_006_contig44_7500_8048_+) or (bin_006_contig44_7262_7483_+)
2. D-mannose-6-phosphate aldose-ketose-isomerase
   D-mannopyranose 6-phosphate <=> β-D-fructofuranose 6-phosphate  (cytosol)
   Genes: (bin_006_contig44_5721_6425_+) or (bin_006_contig44_6410_6793_+)
Subsystem: D-mannose degradation I

1. [Acyl-carrier-protein] 4'-pantetheine-phosphohydrolase
   all holo-acyl carrier proteins + H2O => 4'-phosphopantetheine + all apo-acyl carrier proteins + H+  (cytosol)
   Genes: bin_006_contig33_36890_37471_-
2. CoA:apo-[acyl-carrier-protein] pantetheinephosphotransferase
   all apo-acyl carrier proteins + CoA => adenosine 3',5'-bisphosphate + all holo-acyl carrier proteins + H+  (cytosol)
   Genes: bin_006_contig52_175429_175809_-
Subsystem: acyl carrier protein metabolism

1. L-Alanine racemase
   L-alanine <=> D-alanine  (cytosol)
   Genes: (bin_006_contig54_33205_33453_+) or (bin_006_contig54_33470_34315_+)
2. D-alanine dehydrogenase
   an electron-transfer quinone + H2O + D-alanine => an electron-transfer quinol + ammonium + pyruvate  (cytosol)
Subsystem: L-alanine degradation I

1. L-Glutamate:NADP+ oxidoreductase (transaminating)
   L-glutamine + 2-oxoglutarate + NADPH + H+ => 2 L-glutamate + NADP+  (cytosol)
   Genes: (bin_006_contig63_62934_64352_-) or (bin_006_contig63_64362_64715_-) or (bin_006_contig63_67125_68249_-) or (bin_006_contig63_64712_66832_-) or (bin_006_contig63_68333_68824_-)
Subsystem: L-glutamine degradation II

1. L-Glutamate:NADP+ oxidoreductase (deaminating)
   ammonia + 2-oxoglutarate + NADPH + 2 H+ => L-glutamate + NADP+ + H2O  (cytosol)
2. L-Glutamine amidohydrolase
   L-glutamine + H2O => L-glutamate + ammonia + H+  (cytosol)
Subsystem: L-glutamate biosynthesis I

1. RXN-9220
   S-adenosyl-L-methionine + demethylmenaquinol-6 => menaquinol-6 + S-adenosyl-L-homocysteine + H+  (cytosol)
   Genes: bin_006_contig62_15401_16156_-
Subsystem: menaquinol-6 biosynthesis

1. UDP-glucuronate decarboxylase
   UDP-α-D-glucuronate + H+ => UDP-α-D-xylose + CO2  (cytosol)
   Genes: (bin_006_contig52_40741_41058_+) or (bin_006_contig52_39188_39682_+) or (bin_006_contig52_39695_40729_+)
Subsystem: UDP-alpha-D-xylose biosynthesis

1. NADH dehydrogenase (ubiquinone)
   a ubiquinone + NADH + H+ => a ubiquinol + NAD+  (cytosol)
   Genes: (bin_006_contig43_50476_50916_-) or (bin_006_contig43_47350_47670_-) or (bin_006_contig43_49780_50460_-) or (bin_006_contig33_470686_471816_+) or (bin_006_contig43_41303_41647_-) or (bin_006_contig33_471828_471989_+) or (bin_006_contig43_44856_45710_-) or (bin_006_contig43_43187_44314_-) or (bin_006_contig43_47867_48817_-) or (bin_006_contig43_44317_44856_-) or (bin_006_contig43_35879_37132_-) or (bin_006_contig43_45752_45901_-) or (bin_006_contig43_41092_41328_-) or (bin_006_contig43_48754_49665_-)
2. cytochrome bo3 ubiquinol oxidase
   dioxygen [cytosol] + 5 H+ [cytosol] + 2 a ubiquinol [cytosol] => 2 H2O [cytosol] + 2 a ubiquinone [cytosol] + 5 H+ [extracellular]
   Genes: (bin_006_contig33_58987_59907_-) or (bin_006_contig33_59910_60962_-) or (bin_006_contig33_58740_58982_-) or (bin_006_contig33_60966_61892_-)
Subsystem: NADH to cytochrome bo oxidase electron transfer II

1. NADH dehydrogenase (ubiquinone)
   a ubiquinone + NADH + H+ => a ubiquinol + NAD+  (cytosol)
   Genes: (bin_006_contig43_50476_50916_-) or (bin_006_contig43_47350_47670_-) or (bin_006_contig43_49780_50460_-) or (bin_006_contig33_470686_471816_+) or (bin_006_contig43_41303_41647_-) or (bin_006_contig33_471828_471989_+) or (bin_006_contig43_44856_45710_-) or (bin_006_contig43_43187_44314_-) or (bin_006_contig43_47867_48817_-) or (bin_006_contig43_44317_44856_-) or (bin_006_contig43_35879_37132_-) or (bin_006_contig43_45752_45901_-) or (bin_006_contig43_41092_41328_-) or (bin_006_contig43_48754_49665_-)
2. cytochrome oxidase bd
   2 a ubiquinol [cytosol] + dioxygen [cytosol] + 4 H+ [cytosol] => 2 a ubiquinone [cytosol] + 4 H+ [extracellular] + 2 H2O [cytosol]
   Genes: (bin_006_contig33_205206_205685_+) or (bin_006_contig33_204119_204505_+) or (bin_006_contig12_7752_7985_+) or (bin_006_contig12_7499_7714_+) or (bin_006_contig12_7005_7274_+) or (bin_006_contig33_205700_206710_+) or (bin_006_contig12_5811_6713_+) or (bin_006_contig12_6740_7054_+) or (bin_006_contig33_204532_205188_+)
Subsystem: NADH to cytochrome bd oxidase electron transfer II

1. NADH dehydrogenase (ubiquinone)
   a ubiquinone + NADH + H+ => a ubiquinol + NAD+  (cytosol)
   Genes: (bin_006_contig43_50476_50916_-) or (bin_006_contig43_47350_47670_-) or (bin_006_contig43_49780_50460_-) or (bin_006_contig33_470686_471816_+) or (bin_006_contig43_41303_41647_-) or (bin_006_contig33_471828_471989_+) or (bin_006_contig43_44856_45710_-) or (bin_006_contig43_43187_44314_-) or (bin_006_contig43_47867_48817_-) or (bin_006_contig43_44317_44856_-) or (bin_006_contig43_35879_37132_-) or (bin_006_contig43_45752_45901_-) or (bin_006_contig43_41092_41328_-) or (bin_006_contig43_48754_49665_-)
2. RXN0-7124
   a ubiquinol [cytosol] + 2 H+ [cytosol] + nitrate [cytosol] => a ubiquinone [cytosol] + 2 H+ [extracellular] + nitrite [cytosol] + H2O [cytosol]
   Genes: (bin_006_contig49_97638_99563_-) or (bin_006_contig49_95827_95979_-) or (bin_006_contig38_177_389_-) or (bin_006_contig49_95576_95830_-) or (bin_006_contig49_96451_97641_-) or (bin_006_contig38_827_1369_-) or (bin_006_contig38_1820_2032_-) or (bin_006_contig49_94301_95434_-) or (bin_006_contig49_96006_96284_-) or (bin_006_contig49_92935_93615_-) or (bin_006_contig38_1173_1679_-)
Subsystem: nitrate reduction VIIIb (dissimilatory)

1. RXN-9205
   S-adenosyl-L-methionine + demethylmenaquinol-9 => menaquinol-9 + S-adenosyl-L-homocysteine + H+  (cytosol)
   Genes: bin_006_contig62_15401_16156_-
Subsystem: menaquinol-9 biosynthesis

1. RXN-9190
   H+ + all-trans-heptaprenyl diphosphate + 1,4-dihydroxy-2-naphthoate => demethylmenaquinol-7 + diphosphate + CO2  (cytosol)
2. RXN-9191
   S-adenosyl-L-methionine + demethylmenaquinol-7 => menaquinol-7 + S-adenosyl-L-homocysteine + H+  (cytosol)
   Genes: bin_006_contig62_15401_16156_-
Subsystem: menaquinol-7 biosynthesis

1. S-adenosylmethione:2-demthylmenaquinole methyltransferase (menaquinone 8)
   S-adenosyl-L-methionine + demethylmenaquinol-8 => menaquinol-8 + H+ + S-adenosyl-L-homocysteine  (cytosol)
   Genes: bin_006_contig62_15401_16156_-
Subsystem: menaquinol-8 biosynthesis

1. ATP:4-amino-5-hydroxymethyl-2-methylpyrimidine 5-phosphotransferase
   ATP + 4-amino-2-methyl-5-pyrimidinemethanol => H+ + ADP + 4-amino-2-methyl-5-(phosphooxymethyl)pyrimidine  (cytosol)
   Genes: (bin_006_contig63_314835_315566_-) or (bin_006_contig47_14168_14818_+)
2. ATP:4-amino-2-methyl-5-phosphomethylpyrimidine phosphotransferase
   4-amino-2-methyl-5-(phosphooxymethyl)pyrimidine + ATP => 4-amino-2-methyl-5-(diphosphooxymethyl)pyrimidine + ADP  (cytosol)
   Genes: (bin_006_contig63_314835_315566_-) or (bin_006_contig47_14168_14818_+)
Subsystem: hydroxymethylpyrimidine salvage

1. L-Glutamate:L-cysteine gamma-ligase (ADP-forming)
   L-glutamate + L-cysteine + ATP => γ-L-glutamyl-L-cysteine + ADP + phosphate + H+  (cytosol)
   Genes: bin_006_contig44_159242_160810_+
2. gamma-L-Glutamyl-L-cysteine:glycine ligase (ADP-forming)
   glycine + γ-L-glutamyl-L-cysteine + ATP => glutathione + ADP + phosphate + H+  (cytosol)
   Genes: bin_006_contig49_128181_129128_-
Subsystem: glutathione biosynthesis

1. (S)-2-acetolactate pyruvate-lyase (carboxylating)
   H+ + 2 pyruvate => (S)-2-acetolactate + CO2  (cytosol)
   Genes: (bin_006_contig16_129532_130332_+) or (bin_006_contig64_311699_312190_+) or (bin_006_contig59_9585_9815_+) or (bin_006_contig59_7942_9588_+) or (bin_006_contig16_139154_140317_+) or (bin_006_contig64_310449_311699_+) or (bin_006_contig64_309979_310449_+) or (bin_006_contig16_128670_129452_+) or (bin_006_contig16_138642_139157_+)
2. (2S)-2-hydroxy-2-methyl-3-oxobutanoate carboxy-lyase [(3R)-3-hydroxybutan-2-one-forming]
   H+ + (S)-2-acetolactate => (R)-acetoin + CO2  (cytosol)
   Genes: bin_006_contig16_137826_138608_+
Subsystem: pyruvate fermentation to (R)-acetoin II

1. RXN0-3501.cp
   nitrate [cytosol] + 2 H+ [cytosol] + a menaquinol [cytosol] => nitrite [cytosol] + H2O [cytosol] + a menaquinone [cytosol] + 2 H+ [extracellular]
   Genes: (bin_006_contig49_97638_99563_-) or (bin_006_contig49_95827_95979_-) or (bin_006_contig38_177_389_-) or (bin_006_contig49_95576_95830_-) or (bin_006_contig49_96451_97641_-) or (bin_006_contig38_827_1369_-) or (bin_006_contig38_1820_2032_-) or (bin_006_contig49_94301_95434_-) or (bin_006_contig49_96006_96284_-) or (bin_006_contig49_92935_93615_-) or (bin_006_contig38_1173_1679_-)
2. RXN-15740
   a menaquinone + sn-glycerol 3-phosphate => a menaquinol + glycerone phosphate  (cytosol)
   Genes: bin_006_contig59_152823_154349_-
Subsystem: nitrate reduction IX (dissimilatory)

1. alpha,alpha-Trehalose-6-phosphate phosphoglucohydrolase
   α,α-trehalose 6-phosphate + H2O => D-glucopyranose 6-phosphate + D-glucopyranose  (cytosol)
   Genes: (bin_006_contig16_47360_47623_+) or (bin_006_contig16_46689_47105_+) or (bin_006_contig16_47756_48343_+)
2. ATP:D-glucose 6-phosphotransferase
   D-glucopyranose + ATP => D-glucopyranose 6-phosphate + ADP + H+  (cytosol)
   Genes: (bin_006_contig18_2387_2740_-) or (bin_006_contig18_2820_3152_-) or (bin_006_contig33_165476_166696_-) or (bin_006_contig16_7722_8123_-) or (bin_006_contig52_10051_11013_-) or (bin_006_contig18_3203_3538_-)
Subsystem: trehalose degradation I (low osmolarity)

1. ATP:D-glucose 6-phosphotransferase
   D-glucopyranose + ATP => D-glucopyranose 6-phosphate + ADP + H+  (cytosol)
   Genes: (bin_006_contig18_2387_2740_-) or (bin_006_contig18_2820_3152_-) or (bin_006_contig33_165476_166696_-) or (bin_006_contig16_7722_8123_-) or (bin_006_contig52_10051_11013_-) or (bin_006_contig18_3203_3538_-)
2. alpha,alpha-trehalase
   α,α-trehalose + H2O => β-D-glucopyranose + α-D-glucopyranose  (cytosol)
   Genes: (bin_006_contig49_108732_109049_-) or (bin_006_contig49_109093_109560_-) or (bin_006_contig49_109695_110003_-) or (bin_006_contig49_108437_108685_-)
Subsystem: trehalose degradation II (cytosolic)

1. 1D-myo-inositol-3-phosphate lyase (isomerizing)
   D-glucopyranose 6-phosphate => 1D-myo-inositol 3-monophosphate  (cytosol)
2. 1D-myo-Inositol 3-phosphate phosphahydrolase
   1D-myo-inositol 3-monophosphate + H2O => myo-inositol + phosphate  (cytosol)
   Genes: bin_006_contig52_154367_155104_+
Subsystem: myo-inositol biosynthesis

1. ATP:NAD+ 2'-phosphotransferase
   NAD+ + ATP => H+ + NADP+ + ADP  (cytosol)
   Genes: (bin_006_contig52_189974_190627_+) or (bin_006_contig52_189750_190052_+)
Subsystem: PWY-8148

1. UDPglucose:D-glucose-6-phosphate 1-alpha-D-glucosyltransferase
   UDP-α-D-glucose + D-glucopyranose 6-phosphate => α,α-trehalose 6-phosphate + UDP + H+  (cytosol)
   Genes: bin_006_contig9_28319_29617_-
2. Trehalose-6-phosphate phosphohydrolase
   α,α-trehalose 6-phosphate + H2O => α,α-trehalose + phosphate  (cytosol)
Subsystem: trehalose biosynthesis I

1. L-aspartate:2-oxoglutarate aminotransferase
   L-aspartate + 2-oxoglutarate <=> oxaloacetate + L-glutamate  (cytosol)
   Genes: (bin_006_contig7_4789_4941_-) or (bin_006_contig63_230241_230768_-) or (bin_006_contig7_5411_5938_-) or (bin_006_contig7_4932_5390_-) or (bin_006_contig33_343959_344480_-) or (bin_006_contig63_229762_230220_-) or (bin_006_contig63_229619_229771_-) or (bin_006_contig59_187344_188561_+) or (bin_006_contig33_344492_344722_-) or (bin_006_contig33_343534_343944_-)
Subsystem: L-aspartate degradation I

1. L-aspartate:2-oxoglutarate aminotransferase
   L-aspartate + 2-oxoglutarate <=> oxaloacetate + L-glutamate  (cytosol)
   Genes: (bin_006_contig7_4789_4941_-) or (bin_006_contig63_230241_230768_-) or (bin_006_contig7_5411_5938_-) or (bin_006_contig7_4932_5390_-) or (bin_006_contig33_343959_344480_-) or (bin_006_contig63_229762_230220_-) or (bin_006_contig63_229619_229771_-) or (bin_006_contig59_187344_188561_+) or (bin_006_contig33_344492_344722_-) or (bin_006_contig33_343534_343944_-)
Subsystem: L-aspartate biosynthesis